Path2Models BMID000000140763: Atrazine degradation
Organism: Salinispora arenicola (strain CNS-205)
1 reaction and 1 gene.
The model assigns no subsystems; reactions are grouped by the KEGG pathway of their KEGG reaction, so a group may be only a fragment of its pathway. Arrows are two-way because the pipeline did not curate directions.

- 3 H(+) + urea-1-carboxylate + H2O <-> 2 CO(2) + 2 NH4(+) in the intracellular. urea-1-carboxylate amidohydrolase (EC 3.5.1.54), encoded by MetaCyc_GH66_98_MONOMER.